A KEGG organism pathway
Organism: Staphylococcus aureus subsp. aureus 6850 (MSSA) (Prokaryotes > Bacteria > Bacilli > Staphylococcus)
The steps and any description are KEGG's general ones. This genome's genes are matched to them by orthology.

Reaction sequence 1:
1) Nitrate => Nitrite. Nitrite + Acceptor + H2O <=> Nitrate + Reduced acceptor (R00798, EC 1.7.99.-). Catalysed by nitrate reductase / nitrite oxidoreductase, alpha subunit: narG (RSAU_002235); nitrate reductase / nitrite oxidoreductase, beta subunit: narH (RSAU_002234); nitrate reductase gamma subunit: narI (RSAU_002232). Alternatively: Nitrate + Hydroquinone <=> Nitrite + Quinone + H2O (R09497, EC 1.7.5.1). Catalysed by nitrate reductase / nitrite oxidoreductase, alpha subunit: narG; nitrate reductase / nitrite oxidoreductase, beta subunit: narH; nitrate reductase gamma subunit: narI.
2) Nitrite => Ammonia. Ammonia + 3 NAD+ + 2 H2O <=> Nitrite + 3 NADH + 3 H+ (R00787, EC 1.7.1.4). Catalysed by nitrite reductase [NAD(P)H] small subunit: nirD (RSAU_002237); nitrite reductase [NAD(P)H] large subunit: nirB (RSAU_002238).

The pathway described above: Nitrogen cycle - Staphylococcus aureus subsp. aureus 6850 (MSSA)
KEGG pathway saue01310
Class: Pathway map

This map is essentially the same as map00910 Nitrogen metabolism, but an emphasis here is how chemical compounds are transformed as a biogeochemical cycle and how different microorganisms are involved in specific transformation processes represented by KEGG module M numbers. They include: nitrogen fixation of converting atmospheric nitrogen to ammonia by diazotrophs, such as Rhizobium and Klebsiella, nitrification or oxidation of ammonia to nitrite and nitrate by denitrifying bacteria, such as Nitrosospira, denitrification or reduction of nitrate ultimately to molecular nitrogen by denitrifying bacteria, such as Pseudomonas, dissimilatory nitrate reduction from nitrate to ammonia by many bacteria including Enterobacteria, and annamox or anaerobic ammonium oxidation for conversion of nitrite and ammonium ion directly to molecular nitrogen by certain Planctomycetota. In the nitrogen cycle, eukaryotes are involved only in the energy-consuming assimilatory nitrate reduction. More details of organism groups responsible for each transformation step can be viewed from Taxonomy mapping.
